A KEGG organism pathway
Organism: Mycolicibacterium tokaiense (Prokaryotes > Bacteria > Actinomycetota > Mycolicibacterium)
The steps and any description are KEGG's general ones. This genome's genes are matched to them by orthology.

## Reaction sequence 1
(1) Acetyl-[acyl-carrier protein] + Malonyl-[acyl-carrier protein] => Acetoacetyl-[acp]. Acetyl-[acyl-carrier protein] + Malonyl-[acyl-carrier protein] <=> Acetoacetyl-[acp] + CO2 + Acyl-carrier protein (R04355, EC 2.3.1.179, 2.3.1.-). Catalysed by 3-oxoacyl-[acyl-carrier-protein] synthase II: fabF-1 (MTOK_34630); fatty acid synthase, bacteria type: MTOK_00180.
(2) Acetoacetyl-[acp] => (3R)-3-Hydroxybutanoyl-[acyl-carrier protein]. (3R)-3-Hydroxybutanoyl-[acyl-carrier protein] + NADP+ <=> Acetoacetyl-[acp] + NADPH + H+ (R04533, EC 1.1.1.100, 2.3.1.-). Catalysed by 3-oxoacyl-[acyl-carrier protein] reductase: fabG4 (MTOK_10270), MTOK_12090, fabG_1 (MTOK_14570), MTOK_14760, MTOK_14860, MTOK_15010, MTOK_15730, MTOK_16250, MTOK_19280, fabG2 (MTOK_23700), MTOK_23790, MTOK_23850, MTOK_34170, MTOK_34620, MTOK_36670; fatty acid synthase, bacteria type: MTOK_00180.
(3) (3R)-3-Hydroxybutanoyl-[acyl-carrier protein] => But-2-enoyl-[acyl-carrier protein]. (3R)-3-Hydroxybutanoyl-[acyl-carrier protein] <=> But-2-enoyl-[acyl-carrier protein] + H2O (R04428, EC 2.3.1.-). Catalysed by fatty acid synthase, bacteria type: MTOK_00180.
(4) But-2-enoyl-[acyl-carrier protein] => Butyryl-[acp]. Butyryl-[acp] + NAD+ <=> But-2-enoyl-[acyl-carrier protein] + NADH + H+ (R04429, EC 2.3.1.-). Catalysed by fatty acid synthase, bacteria type: MTOK_00180.
(5) Butyryl-[acp] + Malonyl-[acyl-carrier protein] => 3-Oxohexanoyl-[acp]. Butyryl-[acp] + Malonyl-[acyl-carrier protein] <=> 3-Oxohexanoyl-[acp] + CO2 + Acyl-carrier protein (R04952, EC 2.3.1.179, 2.3.1.-). Catalysed by 3-oxoacyl-[acyl-carrier-protein] synthase II: fabF-1; fatty acid synthase, bacteria type: MTOK_00180.
(6) 3-Oxohexanoyl-[acp] => (3R)-3-Hydroxyhexanoyl-[acyl-carrier protein]. (3R)-3-Hydroxyhexanoyl-[acyl-carrier protein] + NADP+ <=> 3-Oxohexanoyl-[acp] + NADPH + H+ (R04953, EC 1.1.1.100, 2.3.1.-). Catalysed by 3-oxoacyl-[acyl-carrier protein] reductase: fabG4, MTOK_12090, fabG_1, MTOK_14760, MTOK_14860, MTOK_15010, MTOK_15730, MTOK_16250, MTOK_19280, fabG2, MTOK_23790, MTOK_23850, MTOK_34170, MTOK_34620, MTOK_36670; fatty acid synthase, bacteria type: MTOK_00180.
(7) (3R)-3-Hydroxyhexanoyl-[acyl-carrier protein] => trans-Hex-2-enoyl-[acp]. (3R)-3-Hydroxyhexanoyl-[acyl-carrier protein] <=> trans-Hex-2-enoyl-[acp] + H2O (R04954, EC 2.3.1.-). Catalysed by fatty acid synthase, bacteria type: MTOK_00180.
(8) trans-Hex-2-enoyl-[acp] => Hexanoyl-[acp]. Hexanoyl-[acp] + NAD+ <=> trans-Hex-2-enoyl-[acp] + NADH + H+ (R04955, EC 2.3.1.-). Catalysed by fatty acid synthase, bacteria type: MTOK_00180.
(9) Hexanoyl-[acp] + Malonyl-[acyl-carrier protein] => 3-Oxooctanoyl-[acp]. Hexanoyl-[acp] + Malonyl-[acyl-carrier protein] <=> 3-Oxooctanoyl-[acp] + CO2 + Acyl-carrier protein (R04957, EC 2.3.1.179, 2.3.1.-). Catalysed by 3-oxoacyl-[acyl-carrier-protein] synthase II: fabF-1; fatty acid synthase, bacteria type: MTOK_00180.
(10) 3-Oxooctanoyl-[acp] => (3R)-3-Hydroxyoctanoyl-[acyl-carrier protein]. (3R)-3-Hydroxyoctanoyl-[acyl-carrier protein] + NADP+ <=> 3-Oxooctanoyl-[acp] + NADPH + H+ (R04536, EC 1.1.1.100, 2.3.1.-). Catalysed by 3-oxoacyl-[acyl-carrier protein] reductase: fabG4, MTOK_12090, fabG_1, MTOK_14760, MTOK_14860, MTOK_15010, MTOK_15730, MTOK_16250, MTOK_19280, fabG2, MTOK_23790, MTOK_23850, MTOK_34170, MTOK_34620, MTOK_36670; fatty acid synthase, bacteria type: MTOK_00180.
(11) (3R)-3-Hydroxyoctanoyl-[acyl-carrier protein] => trans-Oct-2-enoyl-[acp]. (3R)-3-Hydroxyoctanoyl-[acyl-carrier protein] <=> trans-Oct-2-enoyl-[acp] + H2O (R04537, EC 2.3.1.-). Catalysed by fatty acid synthase, bacteria type: MTOK_00180.
(12) trans-Oct-2-enoyl-[acp] => Octanoyl-[acp]. Octanoyl-[acp] + NAD+ <=> trans-Oct-2-enoyl-[acp] + NADH + H+ (R04958, EC 2.3.1.-). Catalysed by fatty acid synthase, bacteria type: MTOK_00180.
(13) Octanoyl-[acp] + Malonyl-[acyl-carrier protein] => 3-Oxodecanoyl-[acp]. Octanoyl-[acp] + Malonyl-[acyl-carrier protein] <=> 3-Oxodecanoyl-[acp] + CO2 + Acyl-carrier protein (R04960, EC 2.3.1.179, 2.3.1.-). Catalysed by 3-oxoacyl-[acyl-carrier-protein] synthase II: fabF-1; fatty acid synthase, bacteria type: MTOK_00180.
(14) 3-Oxodecanoyl-[acp] => (3R)-3-Hydroxydecanoyl-[acyl-carrier protein]. (3R)-3-Hydroxydecanoyl-[acyl-carrier protein] + NADP+ <=> 3-Oxodecanoyl-[acp] + NADPH (R04534, EC 1.1.1.100, 2.3.1.-). Catalysed by 3-oxoacyl-[acyl-carrier protein] reductase: fabG4, MTOK_12090, fabG_1, MTOK_14760, MTOK_14860, MTOK_15010, MTOK_15730, MTOK_16250, MTOK_19280, fabG2, MTOK_23790, MTOK_23850, MTOK_34170, MTOK_34620, MTOK_36670; fatty acid synthase, bacteria type: MTOK_00180.
(15) (3R)-3-Hydroxydecanoyl-[acyl-carrier protein] => trans-Dec-2-enoyl-[acp]. (3R)-3-Hydroxydecanoyl-[acyl-carrier protein] <=> trans-Dec-2-enoyl-[acp] + H2O (R04535, EC 2.3.1.-). Catalysed by fatty acid synthase, bacteria type: MTOK_00180.
(16) trans-Dec-2-enoyl-[acp] => Decanoyl-[acp]. Decanoyl-[acp] + NAD+ <=> trans-Dec-2-enoyl-[acp] + NADH + H+ (R04961, EC 2.3.1.-). Catalysed by fatty acid synthase, bacteria type: MTOK_00180.
(17) Decanoyl-[acp] + Malonyl-[acyl-carrier protein] => 3-Oxododecanoyl-[acp]. Decanoyl-[acp] + Malonyl-[acyl-carrier protein] <=> 3-Oxododecanoyl-[acp] + CO2 + Acyl-carrier protein (R04963, EC 2.3.1.179, 2.3.1.-). Catalysed by 3-oxoacyl-[acyl-carrier-protein] synthase II: fabF-1; fatty acid synthase, bacteria type: MTOK_00180.
(18) 3-Oxododecanoyl-[acp] => (3R)-3-Hydroxydodecanoyl-[acyl-carrier protein]. (3R)-3-Hydroxydodecanoyl-[acyl-carrier protein] + NADP+ <=> 3-Oxododecanoyl-[acp] + NADPH + H+ (R04964, EC 1.1.1.100, 2.3.1.-). Catalysed by 3-oxoacyl-[acyl-carrier protein] reductase: fabG4, MTOK_12090, fabG_1, MTOK_14760, MTOK_14860, MTOK_15010, MTOK_15730, MTOK_16250, MTOK_19280, fabG2, MTOK_23790, MTOK_23850, MTOK_34170, MTOK_34620, MTOK_36670; fatty acid synthase, bacteria type: MTOK_00180.
(19) (3R)-3-Hydroxydodecanoyl-[acyl-carrier protein] => trans-Dodec-2-enoyl-[acp]. (3R)-3-Hydroxydodecanoyl-[acyl-carrier protein] <=> trans-Dodec-2-enoyl-[acp] + H2O (R04965, EC 2.3.1.-). Catalysed by fatty acid synthase, bacteria type: MTOK_00180.
(20) trans-Dodec-2-enoyl-[acp] => Dodecanoyl-[acyl-carrier protein]. Dodecanoyl-[acyl-carrier protein] + NAD+ <=> trans-Dodec-2-enoyl-[acp] + NADH + H+ (R04724, EC 2.3.1.-). Catalysed by fatty acid synthase, bacteria type: MTOK_00180.
(21) Dodecanoyl-[acyl-carrier protein] + Malonyl-[acyl-carrier protein] => 3-Oxotetradecanoyl-[acp]. Dodecanoyl-[acyl-carrier protein] + Malonyl-[acyl-carrier protein] <=> 3-Oxotetradecanoyl-[acp] + CO2 + Acyl-carrier protein (R04726, EC 2.3.1.179, 2.3.1.-). Catalysed by 3-oxoacyl-[acyl-carrier-protein] synthase II: fabF-1; fatty acid synthase, bacteria type: MTOK_00180.
(22) 3-Oxotetradecanoyl-[acp] => (3R)-3-Hydroxytetradecanoyl-[acyl-carrier protein]. (3R)-3-Hydroxytetradecanoyl-[acyl-carrier protein] + NADP+ <=> 3-Oxotetradecanoyl-[acp] + NADPH + H+ (R04566, EC 1.1.1.100, 2.3.1.-). Catalysed by 3-oxoacyl-[acyl-carrier protein] reductase: fabG4, MTOK_12090, fabG_1, MTOK_14760, MTOK_14860, MTOK_15010, MTOK_15730, MTOK_16250, MTOK_19280, fabG2, MTOK_23790, MTOK_23850, MTOK_34170, MTOK_34620, MTOK_36670; fatty acid synthase, bacteria type: MTOK_00180.
(23) (3R)-3-Hydroxytetradecanoyl-[acyl-carrier protein] => trans-Tetradec-2-enoyl-[acp]. (3R)-3-Hydroxytetradecanoyl-[acyl-carrier protein] <=> trans-Tetradec-2-enoyl-[acp] + H2O (R04568, EC 2.3.1.-). Catalysed by fatty acid synthase, bacteria type: MTOK_00180.
(24) trans-Tetradec-2-enoyl-[acp] => Tetradecanoyl-[acp]. Tetradecanoyl-[acp] + NAD+ <=> trans-Tetradec-2-enoyl-[acp] + NADH + H+ (R04966, EC 2.3.1.-). Catalysed by fatty acid synthase, bacteria type: MTOK_00180.
(25) Tetradecanoyl-[acp] + Malonyl-[acyl-carrier protein] => 3-Oxohexadecanoyl-[acp]. Tetradecanoyl-[acp] + Malonyl-[acyl-carrier protein] <=> 3-Oxohexadecanoyl-[acp] + CO2 + Acyl-carrier protein (R04968, EC 2.3.1.179, 2.3.1.-). Catalysed by 3-oxoacyl-[acyl-carrier-protein] synthase II: fabF-1; fatty acid synthase, bacteria type: MTOK_00180.
(26) 3-Oxohexadecanoyl-[acp] => (3R)-3-Hydroxypalmitoyl-[acyl-carrier protein]. (3R)-3-Hydroxypalmitoyl-[acyl-carrier protein] + NADP+ <=> 3-Oxohexadecanoyl-[acp] + NADPH + H+ (R04543, EC 1.1.1.100, 2.3.1.-). Catalysed by 3-oxoacyl-[acyl-carrier protein] reductase: fabG4, MTOK_12090, fabG_1, MTOK_14760, MTOK_14860, MTOK_15010, MTOK_15730, MTOK_16250, MTOK_19280, fabG2, MTOK_23790, MTOK_23850, MTOK_34170, MTOK_34620, MTOK_36670; fatty acid synthase, bacteria type: MTOK_00180.
(27) (3R)-3-Hydroxypalmitoyl-[acyl-carrier protein] => trans-Hexadec-2-enoyl-[acp]. (3R)-3-Hydroxypalmitoyl-[acyl-carrier protein] <=> trans-Hexadec-2-enoyl-[acp] + H2O (R04544, EC 2.3.1.-). Catalysed by fatty acid synthase, bacteria type: MTOK_00180.
(28) trans-Hexadec-2-enoyl-[acp] => Hexadecanoyl-[acp]. Hexadecanoyl-[acp] + NAD+ <=> trans-Hexadec-2-enoyl-[acp] + NADH + H+ (R04969, EC 2.3.1.-). Catalysed by fatty acid synthase, bacteria type: MTOK_00180.

## Reaction sequence 2 (genes listed for only part of it)
(1) Palmitoyl-CoA => trans-Hexadec-2-enoyl-CoA. Palmitoyl-CoA + FAD <=> trans-Hexadec-2-enoyl-CoA + FADH2 (R01279, EC 1.3.3.6, 1.3.8.7, 1.3.8.8). Catalysed by acyl-CoA oxidase: MTOK_58710; acyl-CoA dehydrogenase: MTOK_00220, MTOK_00450, MTOK_10510, MTOK_11420, fadE1 (MTOK_12160), fadE2 (MTOK_14280), MTOK_18710, fadE13 (MTOK_28130), MTOK_37420, MTOK_37490, MTOK_51410, MTOK_56990, MTOK_59340; long-chain-acyl-CoA dehydrogenase: fadE20 (MTOK_41740).
(2) trans-Hexadec-2-enoyl-CoA <=> (S)-3-Hydroxyhexadecanoyl-CoA. (S)-3-Hydroxyhexadecanoyl-CoA <=> trans-Hexadec-2-enoyl-CoA + H2O (R04738, EC 4.2.1.17). Catalysed by enoyl-CoA hydratase: echA8 (MTOK_05510), echA17 (MTOK_38900), MTOK_44580, echA14 (MTOK_60920); 3-hydroxyacyl-CoA dehydrogenase / enoyl-CoA hydratase / 3-hydroxybutyryl-CoA epimerase: MTOK_25670.
(3) (S)-3-Hydroxyhexadecanoyl-CoA <=> 3-Oxopalmitoyl-CoA. (S)-3-Hydroxyhexadecanoyl-CoA + NAD+ <=> 3-Oxopalmitoyl-CoA + NADH + H+ (R04737, EC 1.1.1.35). Catalysed by 3-hydroxyacyl-CoA dehydrogenase / enoyl-CoA hydratase / 3-hydroxybutyryl-CoA epimerase: MTOK_25670.
(4) 3-Oxopalmitoyl-CoA <=> Tetradecanoyl-CoA + Acetyl-CoA. Tetradecanoyl-CoA + Acetyl-CoA <=> CoA + 3-Oxopalmitoyl-CoA (R03991, EC 2.3.1.16). Catalysed by acetyl-CoA acyltransferase: fadA6 (MTOK_22170), fadA5 (MTOK_22330), MTOK_04090, ltp1 (MTOK_05670), atoB (MTOK_25360), MTOK_43330.
(5) Tetradecanoyl-CoA => trans-Tetradec-2-enoyl-CoA. Tetradecanoyl-CoA + FAD <=> trans-Tetradec-2-enoyl-CoA + FADH2 (R03990, EC 1.3.3.6, 1.3.8.7, 1.3.8.8). Catalysed by acyl-CoA oxidase: MTOK_58710; acyl-CoA dehydrogenase: MTOK_00220, MTOK_00450, MTOK_10510, MTOK_11420, fadE1, fadE2, MTOK_18710, fadE13, MTOK_37420, MTOK_37490, MTOK_51410, MTOK_56990, MTOK_59340; long-chain-acyl-CoA dehydrogenase: fadE20.
(6) trans-Tetradec-2-enoyl-CoA <=> (S)-3-Hydroxytetradecanoyl-CoA. (S)-3-Hydroxytetradecanoyl-CoA <=> trans-Tetradec-2-enoyl-CoA + H2O (R04740, EC 4.2.1.17). Catalysed by enoyl-CoA hydratase: echA8, echA17, MTOK_44580, echA14; 3-hydroxyacyl-CoA dehydrogenase / enoyl-CoA hydratase / 3-hydroxybutyryl-CoA epimerase: MTOK_25670.
(7) (S)-3-Hydroxytetradecanoyl-CoA <=> 3-Oxotetradecanoyl-CoA. (S)-3-Hydroxytetradecanoyl-CoA + NAD+ <=> 3-Oxotetradecanoyl-CoA + NADH (R04739, EC 1.1.1.35). Catalysed by 3-hydroxyacyl-CoA dehydrogenase / enoyl-CoA hydratase / 3-hydroxybutyryl-CoA epimerase: MTOK_25670.
(8) 3-Oxotetradecanoyl-CoA <=> Lauroyl-CoA + Acetyl-CoA. Lauroyl-CoA + Acetyl-CoA <=> CoA + 3-Oxotetradecanoyl-CoA (R03858, EC 2.3.1.16). Catalysed by acetyl-CoA acyltransferase: fadA6, fadA5, MTOK_04090, ltp1, atoB, MTOK_43330.
(9) Lauroyl-CoA => 2-trans-Dodecenoyl-CoA. Lauroyl-CoA + FAD <=> 2-trans-Dodecenoyl-CoA + FADH2 (R03857, EC 1.3.3.6, 1.3.8.7, 1.3.8.8). Catalysed by acyl-CoA oxidase: MTOK_58710; acyl-CoA dehydrogenase: MTOK_00220, MTOK_00450, MTOK_10510, MTOK_11420, fadE1, fadE2, MTOK_18710, fadE13, MTOK_37420, MTOK_37490, MTOK_51410, MTOK_56990, MTOK_59340; long-chain-acyl-CoA dehydrogenase: fadE20.
(10) 2-trans-Dodecenoyl-CoA <=> (S)-3-Hydroxydodecanoyl-CoA. (S)-3-Hydroxydodecanoyl-CoA <=> 2-trans-Dodecenoyl-CoA + H2O (R04170, EC 4.2.1.17). Catalysed by enoyl-CoA hydratase: echA8, echA17, MTOK_44580, echA14; 3-hydroxyacyl-CoA dehydrogenase / enoyl-CoA hydratase / 3-hydroxybutyryl-CoA epimerase: MTOK_25670.
(11) (S)-3-Hydroxydodecanoyl-CoA <=> 3-Oxododecanoyl-CoA. (S)-3-Hydroxydodecanoyl-CoA + NAD+ <=> 3-Oxododecanoyl-CoA + NADH + H+ (R04741, EC 1.1.1.35). Catalysed by 3-hydroxyacyl-CoA dehydrogenase / enoyl-CoA hydratase / 3-hydroxybutyryl-CoA epimerase: MTOK_25670.
(12) 3-Oxododecanoyl-CoA <=> Decanoyl-CoA + Acetyl-CoA. Decanoyl-CoA + Acetyl-CoA <=> CoA + 3-Oxododecanoyl-CoA (R04742, EC 2.3.1.16). Catalysed by acetyl-CoA acyltransferase: fadA6, fadA5, MTOK_04090, ltp1, atoB, MTOK_43330.
(13) Decanoyl-CoA => trans-Dec-2-enoyl-CoA. Decanoyl-CoA + FAD <=> trans-Dec-2-enoyl-CoA + FADH2 (R04754, EC 1.3.3.6, 1.3.8.7, 1.3.8.8). Catalysed by acyl-CoA oxidase: MTOK_58710; acyl-CoA dehydrogenase: MTOK_00220, MTOK_00450, MTOK_10510, MTOK_11420, fadE1, fadE2, MTOK_18710, fadE13, MTOK_37420, MTOK_37490, MTOK_51410, MTOK_56990, MTOK_59340; long-chain-acyl-CoA dehydrogenase: fadE20.
(14) trans-Dec-2-enoyl-CoA <=> (S)-Hydroxydecanoyl-CoA. (S)-Hydroxydecanoyl-CoA <=> trans-Dec-2-enoyl-CoA + H2O (R04744, EC 4.2.1.17). Catalysed by enoyl-CoA hydratase: echA8, echA17, MTOK_44580, echA14; 3-hydroxyacyl-CoA dehydrogenase / enoyl-CoA hydratase / 3-hydroxybutyryl-CoA epimerase: MTOK_25670.
(15) (S)-Hydroxydecanoyl-CoA <=> 3-Oxodecanoyl-CoA. Reaction R04743. No gene is listed for this step.
(16) 3-Oxodecanoyl-CoA <=> Octanoyl-CoA + Acetyl-CoA. Octanoyl-CoA + Acetyl-CoA <=> CoA + 3-Oxodecanoyl-CoA (R03778, EC 2.3.1.16). Catalysed by acetyl-CoA acyltransferase: fadA6, fadA5, MTOK_04090, ltp1, atoB, MTOK_43330.
(17) Octanoyl-CoA => trans-Oct-2-enoyl-CoA. Octanoyl-CoA + FAD <=> trans-Oct-2-enoyl-CoA + FADH2 (R03777, EC 1.3.3.6, 1.3.8.7, 1.3.8.8). Catalysed by acyl-CoA oxidase: MTOK_58710; acyl-CoA dehydrogenase: MTOK_00220, MTOK_00450, MTOK_10510, MTOK_11420, fadE1, fadE2, MTOK_18710, fadE13, MTOK_37420, MTOK_37490, MTOK_51410, MTOK_56990, MTOK_59340; long-chain-acyl-CoA dehydrogenase: fadE20.
(18) trans-Oct-2-enoyl-CoA <=> (S)-3-Hydroxyoctanoyl-CoA. (S)-3-Hydroxyoctanoyl-CoA <=> trans-Oct-2-enoyl-CoA + H2O (R04746, EC 4.2.1.17). Catalysed by enoyl-CoA hydratase: echA8, echA17, MTOK_44580, echA14; 3-hydroxyacyl-CoA dehydrogenase / enoyl-CoA hydratase / 3-hydroxybutyryl-CoA epimerase: MTOK_25670.
(19) (S)-3-Hydroxyoctanoyl-CoA <=> 3-Oxooctanoyl-CoA. (S)-3-Hydroxyoctanoyl-CoA + NAD+ <=> 3-Oxooctanoyl-CoA + NADH + H+ (R04745, EC 1.1.1.35). Catalysed by 3-hydroxyacyl-CoA dehydrogenase / enoyl-CoA hydratase / 3-hydroxybutyryl-CoA epimerase: MTOK_25670.
(20) 3-Oxooctanoyl-CoA <=> Hexanoyl-CoA + Acetyl-CoA. Hexanoyl-CoA + Acetyl-CoA <=> CoA + 3-Oxooctanoyl-CoA (R04747, EC 2.3.1.16). Catalysed by acetyl-CoA acyltransferase: fadA6, fadA5, MTOK_04090, ltp1, atoB, MTOK_43330.
(21) Hexanoyl-CoA => trans-Hex-2-enoyl-CoA. Hexanoyl-CoA + FAD <=> trans-Hex-2-enoyl-CoA + FADH2 (R04751, EC 1.3.3.6, 1.3.8.7, 1.3.8.8). Catalysed by acyl-CoA oxidase: MTOK_58710; acyl-CoA dehydrogenase: MTOK_00220, MTOK_00450, MTOK_10510, MTOK_11420, fadE1, fadE2, MTOK_18710, fadE13, MTOK_37420, MTOK_37490, MTOK_51410, MTOK_56990, MTOK_59340; long-chain-acyl-CoA dehydrogenase: fadE20.
(22) trans-Hex-2-enoyl-CoA <=> (S)-Hydroxyhexanoyl-CoA. (S)-Hydroxyhexanoyl-CoA <=> trans-Hex-2-enoyl-CoA + H2O (R04749, EC 4.2.1.17). Catalysed by enoyl-CoA hydratase: echA8, echA17, MTOK_44580, echA14; 3-hydroxyacyl-CoA dehydrogenase / enoyl-CoA hydratase / 3-hydroxybutyryl-CoA epimerase: MTOK_25670.
(23) (S)-Hydroxyhexanoyl-CoA <=> 3-Oxohexanoyl-CoA. (S)-Hydroxyhexanoyl-CoA + NAD+ <=> 3-Oxohexanoyl-CoA + NADH + H+ (R04748, EC 1.1.1.35). Catalysed by 3-hydroxyacyl-CoA dehydrogenase / enoyl-CoA hydratase / 3-hydroxybutyryl-CoA epimerase: MTOK_25670.
(24) 3-Oxohexanoyl-CoA <=> Butanoyl-CoA + Acetyl-CoA. Acetyl-CoA + Butanoyl-CoA <=> CoA + 3-Oxohexanoyl-CoA (R01177, EC 2.3.1.16, 2.3.1.9). Catalysed by acetyl-CoA C-acetyltransferase: MTOK_01090, MTOK_02320, MTOK_05470, MTOK_10260, fadA6, fadA5, MTOK_23030, MTOK_25660, MTOK_27880, MTOK_48670, MTOK_50130, MTOK_52500; acetyl-CoA acyltransferase: fadA6, fadA5, MTOK_04090, ltp1, atoB, MTOK_43330.
(25) Butanoyl-CoA <=> Crotonoyl-CoA. Butanoyl-CoA + FAD <=> FADH2 + Crotonoyl-CoA (R01175, EC 1.3.3.6, 1.3.8.7). Catalysed by acyl-CoA oxidase: MTOK_58710; acyl-CoA dehydrogenase: MTOK_00220, MTOK_00450, MTOK_10510, MTOK_11420, fadE1, fadE2, MTOK_18710, fadE13, MTOK_37420, MTOK_37490, MTOK_51410, MTOK_56990, MTOK_59340.
(26) Crotonoyl-CoA <=> (S)-3-Hydroxybutanoyl-CoA. (S)-3-Hydroxybutanoyl-CoA <=> Crotonoyl-CoA + H2O (R03026, EC 4.2.1.17). Catalysed by enoyl-CoA hydratase: echA8, echA17, MTOK_44580, echA14; 3-hydroxyacyl-CoA dehydrogenase / enoyl-CoA hydratase / 3-hydroxybutyryl-CoA epimerase: MTOK_25670.
(27) (S)-3-Hydroxybutanoyl-CoA <=> Acetoacetyl-CoA. (S)-3-Hydroxybutanoyl-CoA + NAD+ <=> Acetoacetyl-CoA + NADH + H+ (R01975, EC 1.1.1.35). Catalysed by 3-hydroxyacyl-CoA dehydrogenase / enoyl-CoA hydratase / 3-hydroxybutyryl-CoA epimerase: MTOK_25670.
(28) Acetoacetyl-CoA <=> Acetyl-CoA. 2 Acetyl-CoA <=> CoA + Acetoacetyl-CoA (R00238, EC 2.3.1.16, 2.3.1.9). Catalysed by acetyl-CoA C-acetyltransferase: MTOK_01090, MTOK_02320, MTOK_05470, MTOK_10260, fadA6, fadA5, MTOK_23030, MTOK_25660, MTOK_27880, MTOK_48670, MTOK_50130, MTOK_52500; acetyl-CoA acyltransferase: fadA6, fadA5, MTOK_04090, ltp1, atoB, MTOK_43330.

## Reaction sequence 3
(1) Acetyl-CoA => Malonyl-CoA. ATP + Acetyl-CoA + HCO3- <=> ADP + Orthophosphate + Malonyl-CoA (R00742, EC 6.4.1.2). Catalysed by acetyl-CoA carboxylase biotin carboxyl carrier protein: MTOK_35720; acetyl-CoA/propionyl-CoA/long-chain acyl-CoA carboxylase, biotin carboxylase, biotin carboxyl carrier protein: MTOK_34930; acetyl-CoA/propionyl-CoA carboxylase carboxyl transferase subunit: MTOK_56290.
(2) Malonyl-CoA => Malonyl-[acyl-carrier protein]. Malonyl-CoA + Acyl-carrier protein <=> CoA + Malonyl-[acyl-carrier protein] (R01626, EC 2.3.1.39, 2.3.1.-). Catalysed by [acyl-carrier-protein] S-malonyltransferase: fabD2 (MTOK_31580), fabD (MTOK_56250); fatty acid synthase, bacteria type: MTOK_00180.
(3) From the substrate of step 1: Acetyl-CoA => Acetyl-[acyl-carrier protein]. Acetyl-CoA + Acyl-carrier protein <=> CoA + Acetyl-[acyl-carrier protein] (R01624, EC 2.3.1.-). Catalysed by fatty acid synthase, bacteria type: MTOK_00180.
(4) Acetyl-[acyl-carrier protein] + Malonyl-[acyl-carrier protein] => Acetoacetyl-[acp]. Reaction R04355 (fabF-1, MTOK_00180), as in step 1 of reaction sequence 1.
  Alternative to steps 3-4: Acetyl-CoA + Malonyl-[acyl-carrier protein] => Acetoacetyl-[acp]. Acetyl-CoA + Malonyl-[acyl-carrier protein] <=> Acetoacetyl-[acp] + CoA + CO2 (R10707, EC 2.3.1.180). Catalysed by 3-oxoacyl-[acyl-carrier-protein] synthase III: MTOK_41040.

## Further reactions
  (6Z,9Z,12Z,15Z,18Z,21Z)-Tetracosahexaenoyl-CoA => (2E,6Z,9Z,12Z,15Z,18Z,21Z)-Tetracosaheptaenoyl-CoA. (6Z,9Z,12Z,15Z,18Z,21Z)-Tetracosahexaenoyl-CoA + Oxygen <=> (2E,6Z,9Z,12Z,15Z,18Z,21Z)-Tetracosaheptaenoyl-CoA + Hydrogen peroxide (R07934, EC 1.3.3.6). Catalysed by acyl-CoA oxidase: MTOK_58710.
  (6Z,9Z,12Z,15Z,18Z)-Tetracosapentaenoyl-CoA => (2E,6Z,9Z,12Z,15Z,18Z)-Tetracosahexaenoyl-CoA. (6Z,9Z,12Z,15Z,18Z)-Tetracosapentaenoyl-CoA + Oxygen <=> (2E,6Z,9Z,12Z,15Z,18Z)-Tetracosahexaenoyl-CoA + Hydrogen peroxide (R07950, EC 1.3.3.6). Catalysed by acyl-CoA oxidase: MTOK_58710.
  Hexadecanoic acid => Palmitoyl-CoA. ATP + Hexadecanoic acid + CoA <=> AMP + Palmitoyl-CoA + Diphosphate (R01280, EC 6.2.1.3). Catalysed by long-chain-fatty-acid---CoA ligase: MTOK_52600, fadD15 (MTOK_55000), MTOK_57610.
  Hexadecanoyl-[acp] => 3-Oxostearoyl-[acp]. Hexadecanoyl-[acp] + Malonyl-[acyl-carrier protein] <=> 3-Oxostearoyl-[acp] + Acyl-carrier protein + CO2 (R07762, EC 2.3.1.179, 2.3.1.-). Catalysed by 3-oxoacyl-[acyl-carrier-protein] synthase II: fabF-1; fatty acid synthase, bacteria type: MTOK_00180.
  3-Oxostearoyl-[acp] => (3R)-3-Hydroxyoctadecanoyl-[acyl-carrier protein]. 3-Oxostearoyl-[acp] + NADPH + H+ <=> (3R)-3-Hydroxyoctadecanoyl-[acyl-carrier protein] + NADP+ (R07763, EC 1.1.1.100, 2.3.1.-). Catalysed by 3-oxoacyl-[acyl-carrier protein] reductase: fabG4, MTOK_12090, fabG_1, MTOK_14760, MTOK_14860, MTOK_15010, MTOK_15730, MTOK_16250, MTOK_19280, fabG2, MTOK_23790, MTOK_23850, MTOK_34170, MTOK_34620, MTOK_36670; fatty acid synthase, bacteria type: MTOK_00180.
  (3R)-3-Hydroxyoctadecanoyl-[acyl-carrier protein] => (2E)-Octadecenoyl-[acp]. (3R)-3-Hydroxyoctadecanoyl-[acyl-carrier protein] <=> (2E)-Octadecenoyl-[acp] + H2O (R07764, EC 2.3.1.-). Catalysed by fatty acid synthase, bacteria type: MTOK_00180.
  (2E)-Octadecenoyl-[acp] => Octadecanoyl-[acyl-carrier protein]. (2E)-Octadecenoyl-[acp] + NADH + H+ <=> Octadecanoyl-[acyl-carrier protein] + NAD+ (R07765, EC 2.3.1.-). Catalysed by fatty acid synthase, bacteria type: MTOK_00180.
  Links Octadecanoyl-[acyl-carrier protein] and Oleoyl-[acyl-carrier protein]. Octadecanoyl-[acyl-carrier protein] + 2 Reduced ferredoxin + Oxygen + 2 H+ <=> Oleoyl-[acyl-carrier protein] + 2 Oxidized ferredoxin + 2 H2O (R03370, EC 1.14.19.2). Catalysed by acyl-[acyl-carrier protein] desaturase: MTOK_24600; acyl-[acyl-carrier protein] desaturase: MTOK_05270.
  Hexadecanoyl-[acp] => Palmitoyl-CoA. Hexadecanoyl-[acp] + CoA <=> Palmitoyl-CoA + Acyl-carrier protein (R10700, EC 2.3.1.-). Catalysed by fatty acid synthase, bacteria type: MTOK_00180.
  Links Stearoyl-CoA and Oleoyl-CoA. Stearoyl-CoA + NADPH + H+ + Oxygen <=> Oleoyl-CoA + NADP+ + 2 H2O (R12048, EC 1.14.19.-). Catalysed by NADPH-dependent stearoyl-CoA 9-desaturase: MTOK_35530; stearoyl-CoA 9-desaturase NADPH oxidoreductase: MTOK_35520.

The pathway described above: Fatty acid metabolism - Mycolicibacterium tokaiense
KEGG pathway mty01212
Class: Pathway map

## Modules complete in this genome
  beta-Oxidation, acyl-CoA synthesis (M00086)
  Fatty acid biosynthesis, initiation (M00082)
  Fatty acid biosynthesis, elongation (M00083)
  beta-Oxidation (M00087)
